Path2Models BMID000000140678: Biosynthesis of siderophore group nonribosomal peptides
Organism: Brevibacillus brevis (strain 47 / JCM 6285 / NBRC 100599)
1 reaction.
The model assigns no subsystems; reactions are grouped by the KEGG pathway of their KEGG reaction, so a group may be only a fragment of its pathway. Arrows are two-way because the pipeline did not curate directions.

- chorismate(2-) <=> isochorismate(2-) in the intracellular. chorismate hydroxymutase (EC 5.4.4.2, 5.4.99.6), no gene assigned. KEGG R01717.